Reactions with no subsystem in an organism or community that the file does not name (part 3 of 5)
Subsystem of model_updatedBiggDatabase (BioSystemsUM/bit-analysis), a genome-scale metabolic model of an organism or community that the file does not name. It holds 640 reactions and 420 genes.

- cdp c CDP C9H12N3O11P2 + trdrd c Reduced thioredoxin → dcdp c DCDP C9H12N3O10P2 + trdox c Oxidized thioredoxin + h2o c H2O H2O in the cytosol. cdp c+trdrd c→dcdp c+h2o c+trdox c (EC 1.17.4.1), encoded by NP_215084.
- dcmp c DCMP C9H12N3O7P + atp c ATP C10H12N5O13P3 ⇌ adp c ADP C10H12N5O10P2 + dcdp c DCDP C9H12N3O10P2 in the cytosol. atp c+dcmp c⇌adp c+dcdp c (EC 2.7.4.25, 2.7.4.14, 2.7.4.13), encoded by NP_216228.
- dcdp c DCDP C9H12N3O10P2 + atp c ATP C10H12N5O13P3 ⇌ adp c ADP C10H12N5O10P2 + dctp c DCTP C9H12N3O13P3 in the cytosol. atp c+dcdp c⇌adp c+dctp c (EC 2.7.4.6), encoded by NP_216961.
- h c H+ + nadph c Nicotinamide adenine dinucleotide phosphate - reduced + trdox c Oxidized thioredoxin → nadp c Nicotinamide adenine dinucleotide phosphate + trdrd c Reduced thioredoxin in the cytosol. h c+nadph c+trdox c→nadp c+trdrd c (EC 1.6.4.5, 1.8.1.9), encoded by YP_177756 or NP_218430 or NP_214976.
- h c H+ + nadph c Nicotinamide adenine dinucleotide phosphate - reduced + Lglyald c L Glyceraldehyde C3H6O3 ⇌ glyc c Glycerol + nadp c Nicotinamide adenine dinucleotide phosphate in the cytosol. h c+nadph c+Lglyald c⇌glyc c+nadp c (EC 1.1.1.372), encoded by NP_216814.
- h c H+ + glyc c Glycerol + atp c ATP C10H12N5O13P3 → adp c ADP C10H12N5O10P2 + sng3p c Sn-glycerol-3-phosphate in the cytosol. atp c+glyc c+h c→adp c+sng3p c, encoded by NP_218213.
- etoh c Ethanol + nadp c Nicotinamide adenine dinucleotide phosphate ⇌ acald c Acetaldehyde + h c H+ + nadph c Nicotinamide adenine dinucleotide phosphate - reduced in the cytosol. etoh c+nadp c⇌acald c+h c+nadph c (EC 1.1.1.71, 1.1.1.1, 1.1.1.2, 1.1.1.21, 1.1.1.184), encoded by NP_216411 or YP_177754 or NP_217561 or NP_216378 or NP_217602.
- pan4p c Pantetheine 4'-phosphate + h c H+ + atp c ATP C10H12N5O13P3 → ppi c Diphosphate + dpcoa c Dephospho-CoA in the cytosol. atp c+h c+pan4p c→dpcoa c+ppi c (EC 2.7.7.3), encoded by NP_217481.
- gly c Glycine + pram c 5-Phospho-beta-D-ribosylamine + atp c ATP C10H12N5O13P3 ⇌ pi c Phosphate + adp c ADP C10H12N5O10P2 + h c H+ + gar c N1-(5-Phospho-D-ribosyl)glycinamide in the cytosol. atp c+gly c+pram c⇌adp c+gar c+h c+pi c (EC 6.3.4.13), encoded by NP_215286.
- h c H+ + nadh c Nicotinamide adenine dinucleotide - reduced + dhap c Dihydroxyacetone phosphate → glyc3p c Glycerol 3-phosphate + nad c Nicotinamide adenine dinucleotide in the cytosol. dhap c+h c+nadh c→glyc3p c+nad c (EC 1.1.1.94, 1.1.1.8), encoded by NP_215078 or NP_217498.
- nad c Nicotinamide adenine dinucleotide + lald L c L-Lactaldehyde + h2o c H2O H2O → 2 h c H+ + nadh c Nicotinamide adenine dinucleotide - reduced + lac L c L-Lactate in the cytosol. h2o c+lald L c+nad c→2.0h c+lac L c+nadh c (EC 1.2.1.22), encoded by NP_215267 or YP_177953 or NP_214972 or NP_215703 or NP_214737 or NP_215282 or NP_214748 or NP_214661 or NP_216247 or NP_217374.
- h c H+ + nadph c Nicotinamide adenine dinucleotide phosphate - reduced + t2eacp c Trans hex-2-enoyl-[acp] → hexacp c Hexanoyl acyl carrier protein + nadp c Nicotinamide adenine dinucleotide phosphate in the cytosol. h c+nadph c+t2eacp c→nadp c+hexacp c, encoded by NP_218070 or NP_214535.
- h c H+ + hexacp c Hexanoyl acyl carrier protein + malacp_c_Malonyl acyl carrier protein → co2 c CO2 CO2 + ox3xooctacp c 3-oxo-octanoyl-[acp] + hacp c Holo[acp] in the cytosol. h c+hexacp c+malacp c→co2 c+hacp c+ox3xooctacp c, no gene assigned.
- h c H+ + nadph c Nicotinamide adenine dinucleotide phosphate - reduced + arab L c L-Arabinose ⇌ abt L c L Arabinitol C5H12O5 + nadp c Nicotinamide adenine dinucleotide phosphate in the cytosol. arab L c+h c+nadph c⇌nadp c+abt L c (EC 1.1.1.2, 1.1.1.21), encoded by NP_217487.
- h c H+ + nadh c Nicotinamide adenine dinucleotide - reduced + h2mb4p c 1-hydroxy-2-methyl-2-(E)-butenyl 4-diphosphate → nad c Nicotinamide adenine dinucleotide + ipdp c Isopentenyl diphosphate + h2o c H2O H2O in the cytosol. h c+h2mb4p c+nadh c→h2o c+ipdp c+nad c (EC 1.17.1.2), encoded by YP_177967 or YP_177788.
- fald c Formaldehyde + nad c Nicotinamide adenine dinucleotide + h2o c H2O H2O → for c Formate + 2 h c H+ + nadh c Nicotinamide adenine dinucleotide - reduced in the cytosol. fald c+h2o c+nad c→for c+2.0h c+nadh c (EC 1.2.1.46), encoded by NP_215267 or YP_177953 or NP_214972 or NP_215703 or NP_214737 or NP_215282 or NP_214748 or NP_214661 or NP_216247 or NP_217374.
- akg c 2-Oxoglutarate + h c H+ + ichor c Isochorismate → co2 c CO2 CO2 + 2shchc c 2-Succinyl-6-hydroxy-2,4-cyclohexadiene-1-carboxylate + pyr c Pyruvate in the cytosol. akg c+h c+ichor c→2shchc c+co2 c+pyr c (EC 4.1.1.71, 4.2.99.20, 2.2.1.9, 2.5.1.64), encoded by NP_215069.
- h c H+ + 2 pyr c Pyruvate → co2 c CO2 CO2 + alac S c (S)-2-Acetolactate in the cytosol. h c+2.0pyr c→alac S c+co2 c (EC 2.2.1.6), encoded by NP_214632 or NP_216336 or YP_177917 or NP_217987.
- mercppyr c Mercaptopyruvate + so3 c Sulfite ⇌ tsul c Thiosulfate + pyr c Pyruvate in the cytosol. mercppyr c+so3 c⇌pyr c+tsul c, encoded by NP_216807.
- nad c Nicotinamide adenine dinucleotide + pyr c Pyruvate + coa c Coenzyme A → accoa c Acetyl-CoA + nadh c Nicotinamide adenine dinucleotide - reduced + co2 c CO2 CO2 in the cytosol. coa c+nad c+pyr c→accoa c+co2 c+nadh c (EC 1.2.4.1, 1.2.1.51, 1.8.1.4, 2.3.1.12), no gene assigned.
- accoa c Acetyl-CoA + glu L c L-Glutamate → acglu c N-Acetyl-L-glutamate + h c H+ + coa c Coenzyme A in the cytosol. accoa c+glu L c→acglu c+coa c+h c (EC 2.3.1.1), encoded by NP_216169.
- nad c Nicotinamide adenine dinucleotide + ppal c Propanal + coa c Coenzyme A → h c H+ + nadh c Nicotinamide adenine dinucleotide - reduced + ppcoa c Propanoyl-CoA in the cytosol. coa c+nad c+ppal c→h c+nadh c+ppcoa c (EC 1.2.1.87), encoded by NP_215267 or YP_177953 or NP_214972 or NP_214737 or NP_215282 or NP_214748 or NP_216247 or NP_217374.
- o3xodecacp c 3-oxo-decanoyl-[acp] + h c H+ + nadph c Nicotinamide adenine dinucleotide phosphate - reduced → h3decacp c (3R)-3-hydroxydecanoyl-[acp] + nadp c Nicotinamide adenine dinucleotide phosphate in the cytosol. h c+nadph c+o3xodecacp c→nadp c+h3decacp c, encoded by NP_217373 or NP_218019 or NP_215999 or NP_217601 or NP_215442 or NP_218047 or NP_215201 or YP_177905 or NP_215283 or NP_215660 or NP_215866 or NP_216457 or NP_216444 or NP_218065 or NP_218076 or NP_218066 or NP_214662 or NP_217266 or NP_216518.
- h c H+ + nadph c Nicotinamide adenine dinucleotide phosphate - reduced + ttetdec2enoylacp c Trans tetradec-2-enoyl-[acp] → nadp c Nicotinamide adenine dinucleotide phosphate + myrstacp c Myristoyl-[acp] in the cytosol. h c+nadph c+ttetdec2enoylacp c→nadp c+myrstacp c, encoded by NP_218070 or NP_214535.
- h c H+ + nadh c Nicotinamide adenine dinucleotide - reduced + isocaprecoa c 2-Isocaprenoyl-CoA → nad c Nicotinamide adenine dinucleotide + isocapcoa c 2-Isocaproyl-CoA in the cytosol. h c+nadh c+isocaprecoa c→nad c+isocapcoa c, encoded by NP_215266 or NP_217655 or NP_214645 or NP_215487 or NP_218021 or NP_216449 or NP_214914 or NP_215490 or NP_216195 or NP_217240 or NP_217016 or NP_217791 or NP_218079.
- isocapcoa c 2-Isocaproyl-CoA + h2o c H2O H2O → h c H+ + isocap c Isocaproate + coa c Coenzyme A in the cytosol. h2o c+isocapcoa c→coa c+h c+isocap c, encoded by NP_217789.
- succ c Succinate + atp c ATP C10H12N5O13P3 + coa c Coenzyme A ⇌ pi c Phosphate + adp c ADP C10H12N5O10P2 + succoa c Succinyl-CoA in the cytosol. atp c+coa c+succ c⇌adp c+pi c+succoa c (EC 6.2.1.5), no gene assigned.
- csn c Cytosine + r1p c Alpha-D-Ribose 1-phosphate ⇌ pi c Phosphate + cytd c Cytidine in the cytosol. csn c+r1p c⇌cytd c+pi c (EC 2.4.2.2), encoded by NP_217831.
- pi c Phosphate + uri c Uridine ⇌ ura c Uracil + r1p c Alpha-D-Ribose 1-phosphate in the cytosol. pi c+uri c⇌r1p c+ura c (EC 2.4.2.2, 2.4.2.3), encoded by NP_217831.
- pi c Phosphate + gsn c Guanosine ⇌ gua c Guanine + r1p c Alpha-D-Ribose 1-phosphate in the cytosol. gsn c+pi c⇌gua c+r1p c (EC 2.4.2.1, 2.4.2.15), encoded by NP_217824.
- gua c Guanine + prpp c 5-Phospho-alpha-D-ribose 1-diphosphate → gmp c GMP C10H12N5O8P + ppi c Diphosphate in the cytosol. gua c+prpp c→gmp c+ppi c (EC 2.4.2.7, 2.4.2.8, 2.4.2.22), encoded by NP_218141.
- gmp c GMP C10H12N5O8P + atp c ATP C10H12N5O13P3 ⇌ adp c ADP C10H12N5O10P2 + gdp c GDP C10H12N5O11P2 in the cytosol. atp c+gmp c⇌adp c+gdp c (EC 2.7.4.8), encoded by NP_215905.
- pi c Phosphate + xtsn c Xanthosine ⇌ r1p c Alpha-D-Ribose 1-phosphate + xan c Xanthine in the cytosol. pi c+xtsn c⇌r1p c+xan c (EC 2.4.2.1), encoded by NP_217824.
- pi c Phosphate + nicrns c Nicotinate D-ribonucleoside ⇌ ncam c Nicotinamide + h c H+ + r1p c Alpha-D-Ribose 1-phosphate in the cytosol. pi c+nicrns c⇌h c+ncam c+r1p c, encoded by NP_217824.
- adp c ADP C10H12N5O10P2 + 4 h c H+ + atp c ATP C10H12N5O13P3 → p1p3b5adtp c P1,P3-Bis(5-adenosyl) triphosphate + ppi c Diphosphate in the cytosol. adp c+atp c+4.0h c→ppi c+p1p3b5adtp c, encoded by NP_218115.
- h c H+ + malacp_c_Malonyl acyl carrier protein + dodecacp c Dodecanoyl-[acp] → oxo3myristacp c 3-oxo-myristoyl-[acp] + co2 c CO2 CO2 + hacp c Holo[acp] in the cytosol. h c+malacp c+dodecacp c→co2 c+hacp c+oxo3myristacp c, no gene assigned.
- h c H+ + nadph c Nicotinamide adenine dinucleotide phosphate - reduced + oxo3myristacp c 3-oxo-myristoyl-[acp] → m3yristacp c (3R)-3-hydroxymyristoyl-[acp] + nadp c Nicotinamide adenine dinucleotide phosphate in the cytosol. h c+nadph c+oxo3myristacp c→nadp c+m3yristacp c, encoded by NP_217373 or NP_218019 or NP_215999 or NP_217601 or NP_215442 or NP_218047 or NP_215201 or YP_177905 or NP_215283 or NP_215660 or NP_215866 or NP_216457 or NP_216444 or NP_218065 or NP_218076 or NP_218066 or NP_214662 or NP_217266 or NP_216518.
- 4 h c H+ + uppg3 c Uroporphyrinogen III → 4 co2 c CO2 CO2 + cpppg3 c Coproporphyrinogen III in the cytosol. 4.0h c+uppg3 c→4.0co2 c+cpppg3 c (EC 4.1.1.37), encoded by NP_217194.
- cpppg3 c Coproporphyrinogen III + 2 amet c S-Adenosyl-L-methionine → 2 co2 c CO2 CO2 + 2 met L c L-Methionine + 2 dad 5 c 5'-Deoxyadenosine + pppg9 c Protoporphyrinogen IX in the cytosol. 2.0amet c+cpppg3 c→2.0co2 c+2.0dad 5 c+2.0met L c+pppg9 c (EC 1.3.98.3, 1.3.99.22), encoded by NP_216904.
- h2o2 c Hydrogen peroxide + met L c L-Methionine → metox R c L methionine R oxide C5H11NO3S + h2o c H2O H2O in the cytosol. h2o2 c+met L c→h2o c+metox R c, encoded by NP_217190.
- metox R c L methionine R oxide C5H11NO3S + trdrd c Reduced thioredoxin → met L c L-Methionine + trdox c Oxidized thioredoxin + h2o c H2O H2O in the cytosol. trdrd c+metox R c→h2o c+met L c+trdox c, encoded by NP_217190.
- met L c L-Methionine + h2o c H2O H2O → 2obut c 2-Oxobutanoate + nh4 c Ammonium + ch4s c Methanethiol CH4S in the cytosol. h2o c+met L c→2obut c+nh4 c+ch4s c (EC 4.4.1.11), encoded by NP_214905 or NP_215595 or NP_217857.
- suchms c O-Succinyl-L-homoserine + h2o c H2O H2O ⇌ h c H+ + 2obut c 2-Oxobutanoate + succ c Succinate + nh4 c Ammonium in the cytosol. h2o c+suchms c⇌2obut c+h c+nh4 c+succ c (EC 2.5.1.48, 4.2.99.9), encoded by NP_214905 or NP_215595 or NP_217857.
- glcurn_c_D Glucurone C6H8O6 + nad c Nicotinamide adenine dinucleotide + 2 h2o c H2O H2O ⇌ 3 h c H+ + nadh c Nicotinamide adenine dinucleotide - reduced + glcr c D-Glucarate in the cytosol. 2.0h2o c+nad c+glcurn c⇌glcr c+3.0h c+nadh c (EC 1.2.1.3), encoded by NP_215267 or YP_177953 or NP_214972 or NP_215703 or NP_214737 or NP_215282 or NP_214748 or NP_214661 or NP_217374 or NP_216247.
- 2 h c H+ + nadph c Nicotinamide adenine dinucleotide phosphate - reduced + 1pyr5c c 1-Pyrroline-5-carboxylate → pro L c L-Proline + nadp c Nicotinamide adenine dinucleotide phosphate in the cytosol. 1pyr5c c+2.0h c+nadph c→nadp c+pro L c (EC 1.5.1.2), encoded by NP_215014.
- pro L c L-Proline + nad c Nicotinamide adenine dinucleotide → 2 h c H+ + nadh c Nicotinamide adenine dinucleotide - reduced + 1pyr5c c 1-Pyrroline-5-carboxylate in the cytosol. nad c+pro L c→1pyr5c c+2.0h c+nadh c (EC 1.5.1.2, 1.5.99.8), encoded by NP_215704.
- nad c Nicotinamide adenine dinucleotide + 1pyr5c c 1-Pyrroline-5-carboxylate + 2 h2o c H2O H2O → h c H+ + nadh c Nicotinamide adenine dinucleotide - reduced + glu L c L-Glutamate in the cytosol. 1pyr5c c+2.0h2o c+nad c→glu L c+h c+nadh c (EC 1.2.1.88, 1.5.1.12), encoded by NP_215267 or YP_177953 or NP_214972 or NP_215703 or NP_214737 or NP_215282 or NP_214748 or NP_216247 or NP_217374.
- glu L c L-Glutamate + imacp c 3-(Imidazol-4-yl)-2-oxopropyl phosphate → akg c 2-Oxoglutarate + hisp c L-Histidinol phosphate in the cytosol. glu L c+imacp c→akg c+hisp c (EC 2.6.1.9), encoded by YP_177823 or NP_218289.
- 4abut c 4-Aminobutanoate + akg c 2-Oxoglutarate → sucsal c Succinic semialdehyde + glu L c L-Glutamate in the cytosol. 4abut c+akg c→glu L c+sucsal c (EC 2.6.1.19), encoded by NP_216171 or NP_217105 or NP_217807 or NP_217846.
- g3p c Glyceraldehyde 3-phosphate + ru5p D c D-Ribulose 5-phosphate + gln L c L-Glutamine ⇌ pi c Phosphate + pydx5p c Pyridoxal 5'-phosphate + h c H+ + glu L c L-Glutamate + 3 h2o c H2O H2O in the cytosol. g3p c+gln L c+ru5p D c⇌glu L c+h c+3.0h2o c+pi c+pydx5p c (EC 4.3.3.6), no gene assigned.
- dhpt c Dihydropteroate + glu L c L-Glutamate + atp c ATP C10H12N5O13P3 → pi c Phosphate + adp c ADP C10H12N5O10P2 + h c H+ + dhf c 7,8-Dihydrofolate in the cytosol. atp c+dhpt c+glu L c→adp c+dhf c+h c+pi c (EC 6.3.2.17, 6.3.2.12), encoded by NP_216963.
- histd c L-Histidinol + nad c Nicotinamide adenine dinucleotide ⇌ h c H+ + nadh c Nicotinamide adenine dinucleotide - reduced + histda c L-histidinal in the cytosol. histd c+nad c⇌h c+nadh c+histda c, encoded by NP_216115.
- h c H+ + nadh c Nicotinamide adenine dinucleotide - reduced + hx2coa c Trans-Hex-2-enoyl-CoA → hxcoa c Hexanoyl-CoA (n-C6:0CoA) + nad c Nicotinamide adenine dinucleotide in the cytosol. h c+hx2coa c+nadh c→hxcoa c+nad c (EC 1.3.1.44), encoded by NP_215266 or NP_217655 or NP_215487 or NP_218021 or NP_218022 or NP_216449 or NP_214914 or NP_215490 or NP_216195 or NP_217240 or NP_218060 or NP_217305 or NP_217016 or NP_216450 or NP_218077 or NP_217791 or NP_218079.
- hpal c Heptanal C7H14O + nad c Nicotinamide adenine dinucleotide + h2o c H2O H2O → 2 h c H+ + nadh c Nicotinamide adenine dinucleotide - reduced + hpa c Heptanoate C7H13O2 in the cytosol. h2o c+nad c+hpal c→2.0h c+nadh c+hpa c, encoded by NP_215267 or YP_177953 or NP_214972 or NP_215703 or NP_214737 or NP_215282 or NP_214748 or NP_214661 or NP_216247 or NP_217374.
- h c H+ + dad 2 c Deoxyadenosine + h2o c H2O H2O → din c Deoxyinosine + nh4 c Ammonium in the cytosol. dad 2 c+h c+h2o c→din c+nh4 c (EC 3.5.4.4), encoded by NP_217830.
- utp c UTP C9H11N2O15P3 + atp c ATP C10H12N5O13P3 + nh4 c Ammonium → pi c Phosphate + adp c ADP C10H12N5O10P2 + 2 h c H+ + ctp c CTP C9H12N3O14P3 in the cytosol. atp c+nh4 c+utp c→adp c+ctp c+2.0h c+pi c (EC 6.3.4.2), encoded by NP_216215.
- 4ppan c D-4'-Phosphopantothenate + ctp c CTP C9H12N3O14P3 + cys L c L-Cysteine → h c H+ + cmp c CMP C9H12N3O8P + ppi c Diphosphate + 4ppcys c N-((R)-4-Phosphopantothenoyl)-L-cysteine in the cytosol. 4ppan c+ctp c+cys L c→4ppcys c+cmp c+h c+ppi c (EC 6.3.2.5), encoded by NP_215907.
- h c H+ + 4ppcys c N-((R)-4-Phosphopantothenoyl)-L-cysteine → pan4p c Pantetheine 4'-phosphate + co2 c CO2 CO2 in the cytosol. 4ppcys c+h c→co2 c+pan4p c (EC 4.1.1.36), encoded by NP_215907.
- h c H+ + fmn c FMN C17H19N4O9P + atp c ATP C10H12N5O13P3 → fad c Flavin adenine dinucleotide oxidized + ppi c Diphosphate in the cytosol. atp c+fmn c+h c→fad c+ppi c (EC 2.7.7.2), encoded by NP_217302.
- m2bcoa c 2-methylbutanoyl-CoA + fad c Flavin adenine dinucleotide oxidized → 4 h c H+ + fadh2 c Flavin adenine dinucleotide reduced + 2mb2coa c Trans-2-Methylbut-2-enoyl-CoA in the cytosol. fad c+m2bcoa c→fadh2 c+4.0h c+2mb2coa c, encoded by NP_217656 or NP_215266 or NP_217655 or NP_214645 or NP_215487 or NP_218021 or NP_218022 or NP_216449 or NP_214914 or NP_215490 or NP_216195 or NP_217240 or NP_217305 or NP_217016 or NP_216450 or NP_217791 or NP_218079.
- h c H+ + 5mcsn c 5-Methylcytosine + h2o c H2O H2O → thym c Thymine C5H6N2O2 + nh4 c Ammonium in the cytosol. h c+h2o c+5mcsn c→nh4 c+thym c (EC 3.5.4.1), encoded by NP_218269.
- h c H+ + atp c ATP C10H12N5O13P3 + nh4 c Ammonium + hco3 c Bicarbonate → pi c Phosphate + adp c ADP C10H12N5O10P2 + cbp c Carbamoyl phosphate in the cytosol. atp c+h c+hco3 c+nh4 c⇌adp c+cbp c+pi c, no gene assigned. Closed in the default model.
- orn__L_c_L Ornithine C5H13N2O2 + cbp c Carbamoyl phosphate ⇌ pi c Phosphate + h c H+ + citr L c L-Citrulline in the cytosol. cbp c+orn L c⇌citr L c+h c+pi c (EC 2.1.3.3), encoded by NP_216172 or NP_215896.
- citr L c L-Citrulline + asp L c L-Aspartate + atp c ATP C10H12N5O13P3 → amp c AMP C10H12N5O7P + argsuc c N(omega)-(L-Arginino)succinate + h c H+ + ppi c Diphosphate in the cytosol. asp L c+atp c+citr L c→amp c+argsuc c+h c+ppi c (EC 6.3.4.5), encoded by NP_216174.
- argsuc c N(omega)-(L-Arginino)succinate ⇌ arg L c L-Arginine + fum c Fumarate in the cytosol. argsuc c⇌arg L c+fum c (EC 4.3.2.1), encoded by NP_216175.
- dcamp c N6-(1,2-Dicarboxyethyl)-AMP ⇌ amp c AMP C10H12N5O7P + fum c Fumarate in the cytosol. dcamp c⇌amp c+fum c (EC 4.3.2.2), encoded by NP_215291.
- fum c Fumarate + h2o c H2O H2O ⇌ mal L c L-Malate in the cytosol. fum c+h2o c⇌mal L c (EC 4.2.1.2), encoded by NP_215614.
- 25aics c (S)-2-[5-Amino-1-(5-phospho-D-ribosyl)imidazole-4-carboxamido]succinate ⇌ aicar c 5-Amino-1-(5-Phospho-D-ribosyl)imidazole-4-carboxamide + fum c Fumarate in the cytosol. 25aics c⇌aicar c+fum c (EC 4.3.2.2), encoded by NP_215291.
- glyald c D-Glyceraldehyde + nad c Nicotinamide adenine dinucleotide + h2o c H2O H2O ⇌ 2 h c H+ + nadh c Nicotinamide adenine dinucleotide - reduced + glyc R c (R)-Glycerate in the cytosol. glyald c+h2o c+nad c⇌glyc R c+2.0h c+nadh c (EC 1.2.1.3), encoded by NP_215267 or YP_177953 or NP_214972 or NP_215703 or NP_215282 or NP_214737 or NP_214748 or NP_214661 or NP_217374 or NP_216247.
- glyc R c (R)-Glycerate + nad c Nicotinamide adenine dinucleotide ⇌ h c H+ + nadh c Nicotinamide adenine dinucleotide - reduced + 2h3opp c 2 Hydroxy 3 oxopropanoate C3H3O4 in the cytosol. glyc R c+nad c⇌h c+nadh c+2h3opp c (EC 1.1.1.60), encoded by NP_215265.
- 2 ala D c D-Alanine + atp c ATP C10H12N5O13P3 ⇌ pi c Phosphate + adp c ADP C10H12N5O10P2 + h c H+ + alaala c D-Alanyl-D-alanine in the cytosol. 2.0ala D c+atp c⇌adp c+alaala c+h c+pi c (EC 6.3.2.4), encoded by NP_217497.
- alaala c D-Alanyl-D-alanine + ugmd c UDP-N-acetylmuramoyl-L-alanyl-D-gamma-glutamyl-meso-2,6-diaminopimelate + atp c ATP C10H12N5O13P3 → pi c Phosphate + adp c ADP C10H12N5O10P2 + h c H+ + ugmda c UDP-N-acetylmuramoyl-L-alanyl-D-glutamyl-meso-2,6-diaminopimeloyl-D-alanyl-D-alanine in the cytosol. alaala c+atp c+ugmd c→adp c+h c+pi c+ugmda c (EC 6.3.2.10), encoded by NP_216673.
- h c H+ + nadph c Nicotinamide adenine dinucleotide phosphate - reduced + b2eacp c But-2-enoyl-[acyl-carrier protein] → nadp c Nicotinamide adenine dinucleotide phosphate + butacp c Butyryl acyl carrier protein in the cytosol. h c+nadph c+b2eacp c→nadp c+butacp c, encoded by NP_218070 or NP_214535.
- h c H+ + nadph c Nicotinamide adenine dinucleotide phosphate - reduced + toct2enacp c Trans oct-2-enoyl-[acp] → nadp c Nicotinamide adenine dinucleotide phosphate + octacp c Octanoyl acyl carrier protein in the cytosol. h c+nadph c+toct2enacp c→nadp c+octacp c, encoded by NP_217373 or NP_218019 or NP_215999 or NP_217601 or NP_215442 or NP_218047 or NP_215201 or YP_177905 or NP_215283 or NP_215660 or NP_215866 or NP_216457 or NP_216444 or NP_218065 or NP_218076 or NP_218066 or NP_214662 or NP_217266 or NP_216518.
- 2 h c H+ + urea c Urea CH4N2O + h2o c H2O H2O ⇌ co2 c CO2 CO2 + 2 nh4 c Ammonium in the cytosol. 2.0h c+h2o c+urea c⇌co2 c+2.0nh4 c (EC 3.5.1.5), no gene assigned.
- 6 h c H+ + atp c ATP C10H12N5O13P3 + gtp c GTP C10H12N5O14P3 → amp c AMP C10H12N5O7P + pppgpp c PppGpp in the cytosol. atp c+gtp c+6.0h c→amp c+pppgpp c, encoded by NP_217099.
- pppgpp c PppGpp + h2o c H2O H2O → pi c Phosphate + ppgpp c Guanosine 3',5'-bis(diphosphate) + 8 h c H+ in the cytosol. h2o c+pppgpp c→8.0h c+pi c+ppgpp c, encoded by NP_215010 or NP_215542.
- h c H+ + dcyt c Deoxycytidine + h2o c H2O H2O → duri c Deoxyuridine + nh4 c Ammonium in the cytosol. dcyt c+h c+h2o c→duri c+nh4 c (EC 3.5.4.5), encoded by NP_217832.
- nad c Nicotinamide adenine dinucleotide + 23ddhb c 2,3-Dihydro-2,3-dihydroxybenzoate ⇌ h c H+ + nadh c Nicotinamide adenine dinucleotide - reduced + 23dhb c 2,3-Dihydroxybenzoate in the cytosol. 23ddhb c+nad c⇌23dhb c+h c+nadh c (EC 1.3.1.28), encoded by NP_215279 or NP_217373 or NP_218019 or NP_215999 or NP_217601 or NP_215442 or NP_218047 or NP_215201 or YP_177905 or NP_215283 or NP_215660 or NP_215866 or NP_216457 or NP_216444 or NP_218076 or NP_218065 or NP_218066 or NP_214662 or NP_217266 or NP_216518.
- h c H+ + nadph c Nicotinamide adenine dinucleotide phosphate - reduced + dodec2enacp c (2E)-dodec-2-enoyl-[acp] → nadp c Nicotinamide adenine dinucleotide phosphate + dodecacp c Dodecanoyl-[acp] in the cytosol. h c+nadph c+dodec2enacp c→nadp c+dodecacp c, encoded by NP_218070 or NP_214535.
- dccoa c Decanoyl CoA C31H50N7O17P3S + nad c Nicotinamide adenine dinucleotide ⇌ h c H+ + nadh c Nicotinamide adenine dinucleotide - reduced + dc2coa c Trans-Dec-2-enoyl-CoA in the cytosol. nad c+dccoa c⇌dc2coa c+h c+nadh c (EC 1.3.99.3), encoded by NP_215266 or NP_217655 or NP_215487 or NP_218021 or NP_218022 or NP_216449 or NP_214914 or NP_215490 or NP_216195 or NP_217240 or NP_218060 or NP_217305 or NP_217016 or NP_216450 or NP_218077 or NP_217791 or NP_218079.
- 3hdcoa c (S)-3-Hydroxydecanoyl-CoA ⇌ dc2coa c Trans-Dec-2-enoyl-CoA + h2o c H2O H2O in the cytosol. 3hdcoa c⇌dc2coa c+h2o c (EC 4.2.1.17, 4.2.1.74), encoded by NP_215420 or NP_215586 or NP_215658 or NP_215486 or NP_215657 or NP_218033 or NP_217347 or NP_214736 or NP_218291 or NP_217555 or NP_217195.
- h c H+ + asp L c L-Aspartate → ala B c Beta-Alanine + co2 c CO2 CO2 in the cytosol. asp L c+h c→ala B c+co2 c (EC 4.1.1.15, 4.1.1.11), encoded by NP_218118.
- ala B c Beta-Alanine + pant R c (R)-Pantoate + atp c ATP C10H12N5O13P3 → amp c AMP C10H12N5O7P + h c H+ + pnto R c (R)-Pantothenate + ppi c Diphosphate in the cytosol. ala B c+atp c+pant R c→amp c+h c+pnto R c+ppi c (EC 6.3.2.1), encoded by NP_218119.
- nad c Nicotinamide adenine dinucleotide + sbt6p c D-Sorbitol 6-phosphate ⇌ h c H+ + nadh c Nicotinamide adenine dinucleotide - reduced + f6p c D-Fructose 6-phosphate in the cytosol. nad c+sbt6p c⇌f6p c+h c+nadh c (EC 1.1.1.140), encoded by NP_215866 or NP_215999 or NP_216444 or NP_215283 or NP_216518.
- g6p B c Beta D glucose 6 phosphate C6H11O9P ⇌ f6p c D-Fructose 6-phosphate in the cytosol. g6p B c⇌f6p c (EC 5.3.1.9), encoded by NP_215461.
- f6p c D-Fructose 6-phosphate + gln L c L-Glutamine → gam6p c D-Glucosamine 6-phosphate + glu L c L-Glutamate in the cytosol. f6p c+gln L c→gam6p c+glu L c (EC 2.6.1.16), encoded by NP_217953.
- gam1p c D-Glucosamine 1-phosphate ⇌ gam6p c D-Glucosamine 6-phosphate in the cytosol. gam1p c⇌gam6p c (EC 5.4.2.10), encoded by NP_217774 or NP_217958.
- atp c ATP C10H12N5O13P3 + h2o c H2O H2O + hco3 c Bicarbonate + gln L c L-Glutamine ⇌ pi c Phosphate + adp c ADP C10H12N5O10P2 + h c H+ + glu L c L-Glutamate + cmylphosph c Carbamoyl phosphate in the cytosol. atp c+gln L c+h2o c+hco3 c⇌adp c+glu L c+h c+pi c+cmylphosph c, encoded by YP_177804.
- cmylphosph c Carbamoyl phosphate + asp L c L-Aspartate → pi c Phosphate + h c H+ + ncmylasp c N-carbamoyl-L-aspartate in the cytosol. asp L c+cmylphosph c→h c+pi c+ncmylasp c, encoded by NP_216172 or NP_215896.
- nad c Nicotinamide adenine dinucleotide + tartr L c L-tartrate ⇌ h c H+ + nadh c Nicotinamide adenine dinucleotide - reduced + oxglyc_c_Oxaloglycolate C4H2O6 in the cytosol. nad c+tartr L c⇌h c+nadh c+oxglyc c (EC 1.1.1.93), encoded by NP_217511.
- adp c ADP C10H12N5O10P2 + h c H+ + pep c Phosphoenolpyruvate → pyr c Pyruvate + atp c ATP C10H12N5O13P3 in the cytosol. adp c+h c+pep c→atp c+pyr c (EC 2.7.1.40), encoded by NP_216133.
- aspsa c L-Aspartate 4-semialdehyde + pyr c Pyruvate → 23dhdp c 2,3-Dihydrodipicolinate + h c H+ + 2 h2o c H2O H2O in the cytosol. aspsa c+pyr c→23dhdp c+h c+2.0h2o c, encoded by NP_217269.
- 23dhdp c 2,3-Dihydrodipicolinate + h c H+ + nadph c Nicotinamide adenine dinucleotide phosphate - reduced → thdp c 2,3,4,5-Tetrahydrodipicolinate + nadp c Nicotinamide adenine dinucleotide phosphate in the cytosol. 23dhdp c+h c+nadph c→nadp c+thdp c (EC 1.3.1.26), encoded by NP_217289.
- h c H+ + nadph c Nicotinamide adenine dinucleotide phosphate - reduced + so3 c Sulfite → nadp c Nicotinamide adenine dinucleotide phosphate + h2s c Hydrogen sulfide + h2o c H2O H2O in the cytosol. h c+nadph c+so3 c→h2o c+h2s c+nadp c, encoded by NP_216907.
- achms c O Acetyl L homoserine C6H11NO4 + h2s c Hydrogen sulfide → ac c Acetate + h c H+ + hcys L c L-Homocysteine in the cytosol. h2s c+achms c→ac c+h c+hcys L c (EC 2.5.1.49), encoded by NP_214905 or NP_215595 or NP_217857.
- selencysthne c L-selenocystathionine ⇌ h c H+ + a2m2prpnte c 2-aminoprop-2-enoate + selenlhcys c Seleno-L-homocysteine in the cytosol. selencysthne c⇌h c+a2m2prpnte c+selenlhcys c, encoded by NP_216810 or NP_214589.
- h c H+ + nad c Nicotinamide adenine dinucleotide + Pald c Phosphonoacetaldehyde + h2o c H2O H2O → nadh c Nicotinamide adenine dinucleotide - reduced + ppac c Phosphonoacetate in the cytosol. h c+h2o c+nad c+Pald c→nadh c+ppac c, encoded by NP_215282 or NP_214748 or NP_214661.
- diact_c_Diacetyl C4H6O2 + nadh c Nicotinamide adenine dinucleotide - reduced → actn R c R Acetoin C4H8O2 + nad c Nicotinamide adenine dinucleotide in the cytosol. nadh c+diact c→nad c+actn R c, encoded by NP_217373 or NP_218019 or NP_215999 or NP_217601 or NP_215442 or NP_218047 or NP_215201 or YP_177905 or NP_215283 or NP_215660 or NP_215866 or NP_216457 or NP_216444 or NP_218065 or NP_218076 or NP_218066 or NP_214662 or NP_217266 or NP_216518.
- nad c Nicotinamide adenine dinucleotide + ptal c Pentanal + h2o c H2O H2O → 2 h c H+ + nadh c Nicotinamide adenine dinucleotide - reduced + pta c Pentanoate in the cytosol. h2o c+nad c+ptal c→2.0h c+nadh c+pta c (EC 1.2.1.3, 1.2.1.24, 1.2.1.19), encoded by NP_215267 or YP_177953 or NP_214972 or NP_215703 or NP_214737 or NP_215282 or NP_214748 or NP_214661 or NP_216247 or NP_217374.
- h c H+ + nadph c Nicotinamide adenine dinucleotide phosphate - reduced + no2 c Nitrite → nadp c Nicotinamide adenine dinucleotide phosphate + h2o c H2O H2O + nh4 c Ammonium in the cytosol. h c+nadph c+no2 c→h2o c+nadp c+nh4 c, encoded by NP_216907.
- pmcoa c Pimeloyl-CoA + h c H+ + ala L c L-Alanine ⇌ 8aonn c 8-Amino-7-oxononanoate + co2 c CO2 CO2 + coa c Coenzyme A in the cytosol. ala L c+h c+pmcoa c⇌8aonn c+co2 c+coa c (EC 2.3.1.47), encoded by YP_177822.
- 3mob c 3-Methyl-2-oxobutanoate + nad c Nicotinamide adenine dinucleotide + coa c Coenzyme A → nadh c Nicotinamide adenine dinucleotide - reduced + ibcoa c Isobutyryl-CoA + co2 c CO2 CO2 in the cytosol. 3mob c+coa c+nad c→co2 c+nadh c+ibcoa c (EC 1.2.1.25), no gene assigned.
- 2 ibcoa c Isobutyryl-CoA + o2 c O2 O2 → 2 2mp2coa c 2-Methylprop-2-enoyl-CoA + 2 h2o c H2O H2O in the cytosol. o2 c+2.0ibcoa c→2.0h2o c+2.02mp2coa c (EC 1.3.99.2), encoded by NP_215266 or NP_217655 or NP_214645 or NP_214668 or NP_215487 or NP_218021 or NP_215862 or NP_216449 or NP_214914 or NP_215490 or NP_216195 or NP_217240 or NP_218060 or NP_217305 or NP_217016 or NP_216450 or NP_217791.
- h c H+ + 2mp2coa c 2-Methylprop-2-enoyl-CoA + h2o c H2O H2O ⇌ hibcoa c S 3 Hydroxyisobutyryl CoA C25H38N7O18P3S in the cytosol. h c+h2o c+2mp2coa c⇌hibcoa c (EC 4.2.1.17), encoded by NP_215420 or NP_215586 or NP_215658 or NP_215486 or NP_215657 or NP_218033 or NP_217347 or NP_214736 or NP_218291 or NP_217555 or NP_217195.
- nadh c Nicotinamide adenine dinucleotide - reduced + 2mecdp c 2-C-methyl-D-erythritol 2,4-cyclodiphosphate → nad c Nicotinamide adenine dinucleotide + h2mb4p c 1-hydroxy-2-methyl-2-(E)-butenyl 4-diphosphate + h2o c H2O H2O in the cytosol. 2mecdp c+nadh c→h2mb4p c+h2o c+nad c, encoded by NP_217384.
- imp c IMP C10H11N4O8P + nad c Nicotinamide adenine dinucleotide + h2o c H2O H2O → h c H+ + nadh c Nicotinamide adenine dinucleotide - reduced + xmp c Xanthosine 5'-phosphate in the cytosol. h2o c+imp c+nad c→h c+nadh c+xmp c (EC 1.1.1.205), encoded by NP_216359 or NP_217928.
- h c H+ + cala c N-Carbamoyl-beta-alanine + h2o c H2O H2O → ala B c Beta-Alanine + co2 c CO2 CO2 + nh4 c Ammonium in the cytosol. h c+h2o c+cala c→ala B c+co2 c+nh4 c (EC 3.5.1.6), encoded by NP_214994.
- co2 c CO2 CO2 + air c 5-amino-1-(5-phospho-D-ribosyl)imidazole ⇌ h c H+ + 5aizc c 5-amino-1-(5-phospho-D-ribosyl)imidazole-4-carboxylate in the cytosol. air c+co2 c⇌5aizc c+h c (EC 4.1.1.21), encoded by NP_217792.
- h c H+ + cdp c CDP C9H12N3O11P2 + pep c Phosphoenolpyruvate → ctp c CTP C9H12N3O14P3 + pyr c Pyruvate in the cytosol. cdp c+h c+pep c→ctp c+pyr c (EC 2.7.1.40), encoded by NP_216133.
- ctp c CTP C9H12N3O14P3 + f6p c D-Fructose 6-phosphate → h c H+ + fdp c D-Fructose 1,6-bisphosphate + cdp c CDP C9H12N3O11P2 in the cytosol. ctp c+f6p c→cdp c+fdp c+h c, encoded by NP_217526.
- cdp c CDP C9H12N3O11P2 + atp c ATP C10H12N5O13P3 ⇌ adp c ADP C10H12N5O10P2 + ctp c CTP C9H12N3O14P3 in the cytosol. atp c+cdp c⇌adp c+ctp c (EC 2.7.4.6), encoded by NP_216961.
- ctp c CTP C9H12N3O14P3 + tag6p D c D-Tagatose 6-phosphate → h c H+ + cdp c CDP C9H12N3O11P2 + tagdp D c D-Tagatose 1,6-biphosphate in the cytosol. ctp c+tag6p D c→cdp c+h c+tagdp D c, encoded by NP_217526.
- h c H+ + g1p c D-Glucose 1-phosphate + atp c ATP C10H12N5O13P3 → ppi c Diphosphate + adpglc c ADPglucose C16H23N5O15P2 in the cytosol. atp c+g1p c+h c→adpglc c+ppi c (EC 2.7.7.27), encoded by NP_215729 or YP_177951.
- h c H+ + tartr L c L-tartrate → glyc R c (R)-Glycerate + co2 c CO2 CO2 in the cytosol. h c+tartr L c→co2 c+glyc R c (EC 4.1.1.73), encoded by NP_217511.
- orn c Ornithine + cbp c Carbamoyl phosphate ⇌ pi c Phosphate + h c H+ + citr L c L-Citrulline in the cytosol. cbp c+orn c⇌citr L c+h c+pi c (EC 2.1.3.3), encoded by NP_216172.
- 3hbcoa c (S)-3-Hydroxybutanoyl-CoA + 4 h c H+ → ctncoa c Crotonyl-CoA + h2o c H2O H2O in the cytosol. 3hbcoa c+4.0h c→h2o c+ctncoa c, encoded by NP_215988 or NP_215420 or NP_218033 or NP_214736 or NP_218291 or NP_217555 or NP_217195 or NP_214970 or NP_215586 or NP_215658 or NP_215062 or NP_215657 or NP_218067.
- h c H+ + nadph c Nicotinamide adenine dinucleotide phosphate - reduced + 5apru c 5-Amino-6-(5'-phosphoribosylamino)uracil → nadp c Nicotinamide adenine dinucleotide phosphate + 5aprbu c 5-Amino-6-(5'-phosphoribitylamino)uracil in the cytosol. 5apru c+h c+nadph c→5aprbu c+nadp c (EC 1.1.1.193), encoded by NP_215925.
- h c H+ + nadh c Nicotinamide adenine dinucleotide - reduced + so3 c Sulfite → nad c Nicotinamide adenine dinucleotide + h2s c Hydrogen sulfide + h2o c H2O H2O in the cytosol. h c+nadh c+so3 c→h2o c+h2s c+nad c, encoded by NP_216907.
- suchms c O-Succinyl-L-homoserine + h2s c Hydrogen sulfide ⇌ hcys L c L-Homocysteine + succ c Succinate in the cytosol. h2s c+suchms c⇌hcys L c+succ c (EC 2.5.1.48), encoded by NP_214905 or NP_215595 or NP_217857.
- hcys L c L-Homocysteine + 5mthf c 5-Methyltetrahydrofolate → h c H+ + met L c L-Methionine + thf c 5,6,7,8-Tetrahydrofolate in the cytosol. 5mthf c+hcys L c→h c+met L c+thf c (EC 2.1.1.13), encoded by NP_215649.
- h c H+ + 25drapp c 2,5-Diamino-6-(ribosylamino)-4-(3H)-pyrimidinone 5'-phosphate + h2o c H2O H2O → 5apru c 5-Amino-6-(5'-phosphoribosylamino)uracil + nh4 c Ammonium in the cytosol. 25drapp c+h c+h2o c→5apru c+nh4 c (EC 3.5.4.26), encoded by NP_215925.
- gdp c GDP C10H12N5O11P2 + h c H+ + pep c Phosphoenolpyruvate → pyr c Pyruvate + gtp c GTP C10H12N5O14P3 in the cytosol. gdp c+h c+pep c→gtp c+pyr c (EC 2.7.1.40), encoded by NP_216133.
- pyr c Pyruvate + atp c ATP C10H12N5O13P3 + hco3 c Bicarbonate → pi c Phosphate + adp c ADP C10H12N5O10P2 + h c H+ + oaa c Oxaloacetate in the cytosol. atp c+hco3 c+pyr c→adp c+h c+oaa c+pi c (EC 6.4.1.1), encoded by NP_217483.
- h c H+ + 25dhpp c 2 5 Diamino 6 hydroxy 4 5 phosphoribosylamino pyrimidine C9H14N5O8P + h2o c H2O H2O → 5apru c 5-Amino-6-(5'-phosphoribosylamino)uracil + nh4 c Ammonium in the cytosol. h c+h2o c+25dhpp c→5apru c+nh4 c, encoded by NP_215925.
- h c H+ + 26dap M c Meso-2,6-Diaminoheptanedioate → co2 c CO2 CO2 + lys L c L-Lysine in the cytosol. 26dap M c+h c→co2 c+lys L c (EC 4.1.1.20), encoded by NP_215809.
- akg c 2-Oxoglutarate + h c H+ + nadph c Nicotinamide adenine dinucleotide phosphate - reduced + gln L c L-Glutamine → 2 glu L c L-Glutamate + nadp c Nicotinamide adenine dinucleotide phosphate in the cytosol. akg c+gln L c+h c+nadph c→2.0glu L c+nadp c (EC 1.4.1.13), encoded by NP_218082 or NP_218375 or NP_214851.
- akg c 2-Oxoglutarate + phe L c L-Phenylalanine ⇌ phpyr c Phenylpyruvate + glu L c L-Glutamate in the cytosol. akg c+phe L c⇌glu L c+phpyr c (EC 2.6.1.57, 2.6.1.5, 2.6.1.1, 2.6.1.9), encoded by NP_218082 or YP_177823 or NP_214851 or NP_216118 or NP_215373 or NP_218289.